KBase model GCF_000235605.1, a genome-scale metabolic model of Desulfosporosinus orientis DSM 765: subsystems with one or two reactions
The model file names no subsystems; reactions are grouped by the subsystem or pathway that their identifiers have in BiGG, VMH, KEGG or MetaCyc, so a group may be only a fragment of its pathway.

Biosynthesis of siderophore group nonribosomal peptides
- H2O + Isochorismate => Pyruvate + 2,3-Dihydroxy-2,3-dihydrobenzoate in the cytosol. Isochorismate pyruvate-hydrolase (EC 3.3.2.1), encoded by DESOR_RS11270 and DESOR_RS21260.
- Isochorismate => Pyruvate + SALC in the cytosol. isochorismate pyruvate-lyase (salicylate-forming) (EC 4.2.99.21), encoded by DESOR_RS07315.

Benzoate degradation
- NADP + (S)-3-Hydroxybutyryl-CoA <=> NADPH + H+ + Acetoacetyl-CoA in the cytosol. (S)-3-Hydroxybutanoyl-CoA:NADP+ oxidoreductase (EC 1.1.1.157), encoded by DESOR_RS14785 and DESOR_RS05990 and DESOR_RS18815 and DESOR_RS08665 and DESOR_RS12390 and DESOR_RS08610 and DESOR_RS14360 and DESOR_RS12260 and DESOR_RS04120 and DESOR_RS04150 and DESOR_RS04080 and DESOR_RS04250 and DESOR_RS04115 and DESOR_RS05920 and DESOR_RS05780.
- H+ + 4-Carboxymuconolactone => CO2 + 3-oxoadipate-enol-lactone in the cytosol. 4-Carboxymuconolactone carboxy-lyase (EC 4.1.1.44), encoded by DESOR_RS12460 and DESOR_RS12455.

Pentose and glucuronate interconversions
- ATP + D-Lyxulose <=> ADP + H+ + D-Xylulose5-phosphate in the cytosol. ATP:D-xylulose 5-phosphotransferase (EC 2.7.1.17), encoded by DESOR_RS13925.
- UTP + Glucose-1-phosphate <=> PPi + UDP-glucose in the cytosol. UTP:alpha-D-glucose-1-phosphate uridylyltransferase (EC 2.7.7.9), encoded by DESOR_RS17370 and DESOR_RS24585 and DESOR_RS25720.

glycerol-3-phosphate to cytochrome bo oxidase electron transfer
- Glycerol-3-phosphate + Ubiquinone-8 => Glycerone-phosphate + Ubiquinol-8 in the cytosol. sn-glycerol 3-phosphate:ubiquinone-8 oxidoreductase (EC 1.1.5.3, 1.1.99.5), encoded by DESOR_RS07535 or (DESOR_RS26295 and DESOR_RS26300).
- Glycerol-3-phosphate + 2-Demethylmenaquinone 8 => Glycerone-phosphate + 2-Demethylmenaquinol 8 in the cytosol. anaerobic glycerol-3-phosphate dehydrogenase (EC 1.1.5.3, 1.1.99.5), encoded by DESOR_RS07535 or (DESOR_RS26295 and DESOR_RS26300).

(aminomethyl)phosphonate degradation
- H2O + PPi => 2 Phosphate + H+ in the cytosol. diphosphate phosphohydrolase (EC 3.6.1.1), encoded by DESOR_RS18895.

Cysteine Metabolism
- H2S2O3 + O-Acetyl-L-serine + trdrd => Acetate + H+ + Sulfite + L-Cysteine + trdox in the cytosol. O3-acetyl-L-serine:thiosulfate 2-amino-2-carboxyethyltransferase (reducing, L-cysteine-forming) (EC 2.5.1.47, 2.5.1.49), encoded by DESOR_RS19560 and DESOR_RS06690 and DESOR_RS12170 and DESOR_RS04500.

Taurine and hypotaurine metabolism
- ATP + Acetate <=> ADP + Acetylphosphate in the cytosol. ATP:acetate phosphotransferase (EC 2.7.2.1, 2.7.2.15), encoded by DESOR_RS22615.

Transport, Vacuolar
- H2O [cytosol] => H2O [extracellular space]. H2Ot5, no gene assigned.

Purine and Pyrimidine Biosynthesis
- S-Dihydroorotate + Menaquinone 8 => Orotate + Menaquinol 8 in the cytosol. dihydroorotic acid (menaquinone-8) (EC 1.3.3.1), encoded by DESOR_RS22965 and DESOR_RS22960.

Naphthalene degradation
- Fumarate + 2-Methylnaphthalene => Naphthyl-2-methyl-succinic acid in the cytosol. rxn04712 (EC 4.1.99.-), encoded by DESOR_RS07315.
- Succinyl-CoA + Naphthyl-2-methyl-succinic acid <=> Succinate + Naphthyl-2-methyl-succinyl-CoA in the cytosol. rxn04713 (EC 2.8.3.-), encoded by DESOR_RS14920.

poly(ribitol phosphate) wall teichoic acid biosynthesis I (B. subtilis)
- UDP-N-acetyl-D-mannosamine + Undecaprenyl diphospho N-acetyl-glucosamine <=> UDP + N-Acetyl-beta-D-mannosaminyl-1,4-N-acetyl-D- glucosaminyldiphosphoundecaprenol in the cytosol. UDP-N-acetyl-D-mannosamine:N-acetyl-beta-D-glucosaminyldiphosphoundecaprenol beta-1,4-N-acetylmannosaminyltransferase (EC 2.4.1.187), encoded by DESOR_RS26525.

Cyanoamino acid metabolism
- L-Glutamate + L-3-Cyanoalanine <=> H2O + gamma-Glutamyl-beta-cyanoalanine in the cytosol. (5-Glutamyl)-peptide:amino-acid 5-glutamyltransferase (EC 2.3.2.2), encoded by DESOR_RS16985.

Sulfur metabolism
- APS + FADH2 => FAD + AMP + 2 H+ + Sulfite in the cytosol. AMP,sulfite:acceptor oxidoreductase (adenosine-5'-phosphosulfate-forming) (EC 1.8.99.2), encoded by DESOR_RS08500 and DESOR_RS08505.

Lipopolysaccharide biosynthesis
- H2O + 3-Deoxy-D-manno-octulosonate8-phosphate => Phosphate + KDO in the cytosol. 3-Deoxy-D-manno-octulosonate-8-phosphate 8-phosphohydrolase (EC 3.1.3.45), encoded by DESOR_RS24925.
- UDP-3-O-(beta-hydroxymyristoyl)-D-glucosamine + HMA => UDP-2,3-bis(3-hydroxytetradecanoyl)glucosamine + ACP in the cytosol. (3R)-3-hydroxymyristoyl-[acyl-carrier protein]:UDP-3-O-[(3R)-3-hydroxymyristoyl]-alpha-D-glucosamine N-acetyltransferase (EC 2.3.1.191), encoded by DESOR_RS25680.

Teichoic acid biosynthesis
- Isopentenyldiphosphate + all-trans-Hexaprenyl diphosphate => PPi + H+ + all-trans-Heptaprenyl diphosphate in the cytosol. trans-hexaprenyltranstransferase (EC 2.5.1.-, 2.5.1.30), encoded by DESOR_RS06525 and DESOR_RS06380.

superpathway of phospholipid biosynthesis I (bacteria)
- Glycerol-3-phosphate + strcoa => CoA + 1-octadecanoyl-sn-glycerol 3-phosphate in the cytosol. acyl-CoA:sn-glycerol-3-phosphate 1-O-acyltransferase (EC 2.3.1.15), encoded by DESOR_RS05690 and DESOR_RS22595.

Carbon fixation in photosynthetic organisms
- Sedoheptulose 1,7-bisphosphate <=> Glycerone-phosphate + D-Erythrose4-phosphate in the cytosol. Sedoheptulose 1,7-bisphosphate D-glyceraldehyde-3-phosphate-lyase (EC 4.1.2.-, 4.1.2.13), encoded by DESOR_RS26685.
- D-fructose-6-phosphate + Glyceraldehyde3-phosphate <=> D-Xylulose5-phosphate + D-Erythrose4-phosphate in the cytosol. D-Fructose 6-phosphate:D-glyceraldehyde-3-phosphate glycolaldehyde transferase (EC 2.2.1.1), encoded by DESOR_RS26430 or DESOR_RS26435.

Peptidoglycan Metabolism
- ATP + NH3 + Undecaprenyl-diphospho-N-acetylmuramoyl-(N-acetylglucosamine)-L-alanyl-D-glutamyl-L-lysyl-D-alanyl-D-alanine => ADP + Phosphate + H+ + Undecaprenyl-diphospho-N-acetylmuramoyl-(N-acetylglucosamine)-L-alanyl-D-glutaminyl-L-lysyl-D-alanyl-D-alanine in the cytosol. Undecaprenyl-diphospho-N-acetylmuramoyl-(N-acetylglucosamine)- (EC 6.3.1.2), encoded by DESOR_RS04320.

Aminobenzoate degradation
- H2O + Benzamide => NH3 + Benzoate in the cytosol. Acylamide aminohydrolase (EC 3.5.1.4), encoded by DESOR_RS15935.
- H2O + 4-Nitrophenyl phosphate => Phosphate + PNP in the cytosol. 4-Nitrophenyl phosphate phosphohydrolase (EC 3.1.3.1, 3.1.3.2, 3.1.3.41), encoded by DESOR_RS02430.

Synthesis and degradation of ketone bodies
- Succinyl-CoA + Acetoacetate <=> Succinate + Acetoacetyl-CoA in the cytosol. succinyl-CoA:acetoacetate CoA-transferase (EC 2.8.3.5), encoded by DESOR_RS11410 and DESOR_RS11405.
- H2O + Acetyl-CoA + Acetoacetyl-CoA => CoA + H+ + HMG-CoA in the cytosol. acetyl-CoA:acetoacetyl-CoA C-acetyltransferase (thioester-hydrolysing, carboxymethyl-forming) (EC 2.3.3.10, 4.1.3.5), encoded by DESOR_RS14275.

Galactose metabolism
- ATP + D-Tagatose 6-phosphate <=> ADP + H+ + D-Tagatose 1,6-biphosphate in the cytosol. ATP:D-tagatose-6-phosphate 1-phosphotransferase (EC 2.7.1.11, 2.7.1.144, 2.7.1.56), encoded by DESOR_RS16215 and DESOR_RS03580.
- UDP-glucose <=> UDP-galactose in the cytosol. UDPglucose 4-epimerase (EC 5.1.3.2), encoded by DESOR_RS23575 and DESOR_RS09095 and DESOR_RS01720 and DESOR_RS17390 and DESOR_RS24975 and DESOR_RS01645.

Lipoic acid metabolism
- ATP + Lipoate <=> PPi + Lipoyl-AMP in the cytosol. ATP:lipoate adenylyltransferase (EC 2.7.7.63), encoded by DESOR_RS02845 and DESOR_RS20825 and DESOR_RS08330 and DESOR_RS20835.

superpathway of chorismate metabolism
- H2O + GTP => Formate + H+ + 7,8-Dihydroneopterin 3'-triphosphate in the cytosol. GTP 7,8-8,9-dihydrolase (EC 3.5.4.16), encoded by DESOR_RS16120.
- 1-4-Dihydroxy-2-naphthoate + Farnesylfarnesylgeraniol => CO2 + PPi + 2-Demethylmenaquinol 8 in the cytosol. 1,4-dihydroxy-2-naphthoate octaprenyltransferase (EC 2.5.1.74), no gene assigned.

Citric Acid Cycle
- Fumarate + Menaquinol 8 <=> Succinate + Menaquinone 8 in the cytosol. fumarate reductase (EC 1.3.99.1), encoded by (DESOR_RS08270 and DESOR_RS08195) or (DESOR_RS08265 and DESOR_RS08190) or (DESOR_RS08275 and DESOR_RS08270 and DESOR_RS08195 and DESOR_RS08200).
- Fumarate + 2-Demethylmenaquinol 8 <=> Succinate + 2-Demethylmenaquinone 8 in the cytosol. fumarate reductase (EC 1.3.99.1), encoded by (DESOR_RS08270 and DESOR_RS08195) or (DESOR_RS08265 and DESOR_RS08190) or (DESOR_RS08275 and DESOR_RS08270 and DESOR_RS08200 and DESOR_RS08195).

Oxidoreduction of electron transfer metabolites
- NADH [cytosol] + 4.5 H+ [cytosol] + Ubiquinone-8 [cytosol] <=> NAD [cytosol] + 3.5 H+ [extracellular space] + Ubiquinol-8 [cytosol]. NADH dehydrogenase (ubiquinone-8 & 3.5 protons) (EC 1.6.5.3), encoded by DESOR_RS22430 and DESOR_RS22465 and DESOR_RS22425 and DESOR_RS20040 and DESOR_RS01960 and DESOR_RS22445 and DESOR_RS20025 and DESOR_RS22440 and DESOR_RS20045 and DESOR_RS22455 and DESOR_RS22450 and DESOR_RS20030 and DESOR_RS22435 and DESOR_RS22470 and DESOR_RS20050 and DESOR_RS22460 and DESOR_RS20035 and DESOR_RS22420.

rubber biosynthesis
- Isopentenyldiphosphate + Farnesyldiphosphate => PPi + H+ + trans,trans,cis-Geranylgeranyl diphosphate in the cytosol. Farnesyl diphosphate:Isopentenyl diphosphate farnesyl cistransferase (EC 2.5.1.-), encoded by DESOR_RS22280.

molybdenum cofactor biosynthesis
- H2O [cytosol] + ATP [cytosol] + Molybdate [extracellular space] => ADP [cytosol] + Phosphate [cytosol] + H+ [cytosol] + Molybdate [cytosol]. ATP phosphohydrolase (molybdate-importing) (EC 3.6.3.29, 3.A.1.8.-), encoded by DESOR_RS01920.

ATP biosynthesis
- ADP [cytosol] + Phosphate [cytosol] + 4 H+ [extracellular space] <=> H2O [cytosol] + ATP [cytosol] + 3 H+ [cytosol]. F(1)-ATPase (EC 3.6.3.14, 7.1.2.2), encoded by DESOR_RS26570 and DESOR_RS26565 and DESOR_RS26560 and DESOR_RS26575 and DESOR_RS26580.

adenosylcobalamin biosynthesis II (aerobic)
- S-Adenosyl-L-methionine + UroporphyrinogenIII <=> S-Adenosyl-homocysteine + H+ + Precorrin 1 in the cytosol. S-adenosyl-L-methionine:uroporphyrinogen-III C-methyltransferase (EC 2.1.1.107), encoded by DESOR_RS06415.
- S-Adenosyl-L-methionine + Precorrin 1 <=> S-Adenosyl-homocysteine + Precorrin 2 in the cytosol. S-adenosyl-L-methionine:precorrin-1 C-methyltransferase (EC 2.1.1.107), encoded by DESOR_RS06415.

D-Alanine metabolism
- L-Alanine <=> D-Alanine in the cytosol. alanine racemase (EC 5.1.1.1), encoded by DESOR_RS26700 and DESOR_RS02565 and DESOR_RS09610 and DESOR_RS09615.
- ATP + 2 D-Alanine => ADP + Phosphate + H+ + Ala-Ala in the cytosol. D-AlanineD-Alanine ligase (ADP-forming) (EC 6.3.2.4), no gene assigned.

acetoin degradation
- NAD + CoA + ACTN <=> NADH + Acetyl-CoA + H+ + Acetaldehyde in the cytosol. acetyl-CoA:acetoin O-acetyltransferase (EC 2.3.1.190), encoded by DESOR_RS20805 and DESOR_RS20800.

ophiobolin F biosynthesis
- Isopentenyldiphosphate + Geranylgeranyl diphosphate => PPi + H+ + pendp in the cytosol. geranylgeranyl-diphosphate:isopentenyl-diphosphate transtransferase (EC 2.5.1.81), encoded by DESOR_RS06525 and DESOR_RS06380.

enterobacterial common antigen biosynthesis
- UDP-N-acetylglucosamine + Undecaprenylphosphate <=> UMP + Undecaprenyl diphospho N-acetyl-glucosamine in the cytosol. UDP-N-acetyl-D-glucosamine:undecaprenyl-phosphate N-acetyl-D-glucosamine phosphotransferase (EC 2.7.8.33), encoded by DESOR_RS17505.

aerobic respiration I (cytochrome c)
- Succinate + Ubiquinone-8 <=> Fumarate + Ubiquinol-8 in the cytosol. fumarate reductase complex (i.e. FRD, involved in anaerobic respiration, repressed in aerobic respiration) (EC 1.3.5.1, 1.3.99.1), encoded by (DESOR_RS08270 and DESOR_RS08195) or (DESOR_RS08265 and DESOR_RS08190) or (DESOR_RS08275 and DESOR_RS08270 and DESOR_RS08200 and DESOR_RS08195).

Quinone Biosynthesis
- Isopentenyldiphosphate + pendp => PPi + H+ + all-trans-Hexaprenyl diphosphate in the cytosol. PPTT (EC 2.5.1.-, 2.5.1.33), encoded by DESOR_RS06525 and DESOR_RS06380.

Selenocompound metabolism
- H2O + ATP + Selenide <=> Phosphate + AMP + 2 H+ + Selenophosphate in the cytosol. ATP:selenide, water phosphotransferase (EC 2.7.9.3), encoded by DESOR_RS20340.

L-methionine salvage from L-homocysteine
- Homocysteine + S-Methyl-L-methionine <=> 2 L-Methionine + H+ in the cytosol. S-methylmethionine homocysteine transmethylase (EC 2.1.1.10), encoded by DESOR_RS09025.

long-chain fatty acid activation
- ATP + CoA + ocdca => PPi + AMP + H+ + strcoa in the cytosol. acyl-coenzyme A ligase (EC 6.2.1.3), encoded by DESOR_RS20190 and DESOR_RS07225 and DESOR_RS15380 and DESOR_RS24725 and DESOR_RS04285 and DESOR_RS25735 and DESOR_RS08460 and DESOR_RS20185 and DESOR_RS19015 and DESOR_RS00845 and DESOR_RS04180 and DESOR_RS14285 and DESOR_RS04290 and DESOR_RS17990 and DESOR_RS19020.
- ATP + CoA + Myristic acid => PPi + AMP + H+ + Myristoyl-CoA in the cytosol. acyl-coenzyme A ligase (EC 6.2.1.3), encoded by DESOR_RS24725 and DESOR_RS15380 and DESOR_RS04285 and DESOR_RS07225 and DESOR_RS25735 and DESOR_RS19015 and DESOR_RS20185 and DESOR_RS08460 and DESOR_RS00845 and DESOR_RS19020 and DESOR_RS04180 and DESOR_RS20190 and DESOR_RS04290 and DESOR_RS17990 and DESOR_RS14285.

Valine, leucine, and isoleucine metabolism
- NAD + 3-Hydroxyisobutyrate <=> NADH + H+ + 3-Oxo-2-methylpropanoate in the cytosol. 3-Hydroxy-2-methylpropanoate:NAD+ oxidoreductase (EC 1.1.1.31), encoded by DESOR_RS02200 or (DESOR_RS07340 and DESOR_RS14335 and DESOR_RS14785 and DESOR_RS04270 and DESOR_RS14270 and DESOR_RS05990 and DESOR_RS08610 and DESOR_RS04115 and DESOR_RS19005 and DESOR_RS04150 and DESOR_RS04120 and DESOR_RS12215 and DESOR_RS04080 and DESOR_RS12390 and DESOR_RS12260 and DESOR_RS04250 and DESOR_RS14360 and DESOR_RS05920 and DESOR_RS04160).
- NAD + 2-Isopropylmalate => NADH + CO2 + 4MOP in the cytosol. 3-isopropylmalate dehydrogenase, no gene assigned.

Central Metabolism
- CO2 + H+ + Succinyl-CoA + Reducedferredoxin <=> CoA + 2-Oxoglutarate + Oxidizedferredoxin in the cytosol. 2-oxoglutarate synthase (rev) (EC 1.2.7.3), encoded by (DESOR_RS05165 and DESOR_RS19510 and DESOR_RS09155) or (DESOR_RS19500 and DESOR_RS09165 and DESOR_RS05175) or (DESOR_RS05170 and DESOR_RS19505 and DESOR_RS09160) or (DESOR_RS05160 and DESOR_RS19515).

Carbon fixation pathways in prokaryotes
- Fumarate + FADH2 => FAD + Succinate + H+ in the cytosol. Succinate:(acceptor) oxidoreductase (EC 1.3.99.1), encoded by DESOR_RS08265 and DESOR_RS08195 and DESOR_RS08275 and DESOR_RS08190 and DESOR_RS08270 and DESOR_RS08200.

Lipopolysaccharide Biosynthesis / Recycling
- ADP-L-glycero-D-manno-heptose + glucosyl-glucosyl-galactosyl-glucosyl-inner core oligosaccharide lipid A <=> ADP + core oligosaccharide lipid A in the cytosol. heptosyltransferase IV (LPS core synthesis), encoded by DESOR_RS27335.

Channel-type facilitator
- H+ [extracellular space] + K+ [cytosol] <=> H+ [cytosol] + K+ [extracellular space]. potassium transport out via proton antiport (EC 2.A.37.-.-), encoded by (DESOR_RS04025 and DESOR_RS01990) or DESOR_RS03875 or (DESOR_RS03870 and DESOR_RS01995 and DESOR_RS04030).

Styrene degradation
- H2O + Acrylamide => NH3 + Acrylate in the cytosol. AMID5 (EC 3.5.1.4), encoded by DESOR_RS15935.

Nucleotide Metabolism
- AMP + Triphosphate <=> ADP + PPi in the cytosol. adenylate kinase (Inorganic triphosphate), encoded by DESOR_RS01315.

arsenic detoxification (mammals)
- Arsenite [cytosol] <=> Arsenite [extracellular space]. arsenite transporter via uniport, encoded by DESOR_RS18885.

superpathway of histidine, purine, and pyrimidine biosynthesis
- S-Dihydroorotate + Ubiquinone-8 => Orotate + Ubiquinol-8 in the cytosol. (S)-dihydroorotate:quinone oxidoreductase (EC 1.3.3.1, 1.3.5.2), encoded by DESOR_RS22965 and DESOR_RS22960.

Transport, Outer Membrane Porin
- K+ [extracellular space] <=> K+ [cytosol]. Potassium uptake (EC 1.A.1.-.-), encoded by DESOR_RS27020.

sedoheptulose bisphosphate bypass
- ATP + Sedoheptulose7-phosphate <=> ADP + H+ + Sedoheptulose 1,7-bisphosphate in the cytosol. ATP:Sedoheptulose 7-phosphate 1-phosphotransferase (EC 2.7.1.11), encoded by DESOR_RS16215 and DESOR_RS03580.

Transport, periplasmatic
- Phosphoenolpyruvate [cytosol] + CELB [extracellular space] <=> Pyruvate [cytosol] + cellobiose 6-phoshate [cytosol]. cellobiose transport via PEP:Pyr PTS, encoded by DESOR_RS20310.

Fatty acid activation
- ATP + CoA + octadecenoate => PPi + AMP + Octadecenoyl-CoA in the cytosol. fatty-acid--CoA ligase (octadecenoate), encoded by DESOR_RS20190 and DESOR_RS24725 and DESOR_RS15380 and DESOR_RS04285 and DESOR_RS07225 and DESOR_RS25735 and DESOR_RS19015 and DESOR_RS20185 and DESOR_RS08460 and DESOR_RS00845 and DESOR_RS04180 and DESOR_RS14285 and DESOR_RS04290 and DESOR_RS17990 and DESOR_RS19020.

L-carnitine degradation I
- Carnitine [extracellular space] + gamma-butyrobetaine [cytosol] <=> Carnitine [cytosol] + gamma-butyrobetaine [extracellular space]. Carnitine/butyrobetaine antiporter, encoded by DESOR_RS13085.

Fatty acid synthesis
- 16 NADPH + 15 H+ + Acetoacetyl-ACP + 7 Malonyl-acyl-carrierprotein- => 8 H2O + 16 NADP + 7 CO2 + 7 ACP + Octadecanoyl-ACP in the cytosol. Fatty acid biosynthesis (n-C18:0), no gene assigned.

L-lysine biosynthesis I
- Pyruvate + L-Aspartate4-semialdehyde => 2 H2O + H+ + Dihydrodipicolinate in the cytosol. L-Aspartate-4-semialdehyde hydro-lyase (adding pyruvate and cyclizing) (EC 4.2.1.52), no gene assigned.

Toluene degradation
- H2O + NADP + p-Hydroxybenzaldehyde => NADPH + 2 H+ + 4-Hydroxybenzoate in the cytosol. 4-Hydroxybenzaldehyde:NADP+ oxidoreductase (EC 1.2.1.7), no gene assigned.